# Cardiolipin Biosynthesis CL(i-12:0/i-12:0/a-15:0/i-12:0) (SMP0051104, PW052012)

Organism: Homo sapiens
Category: Disease

## Description
Cardiolipin (CL) is an important component of the inner mitochondrial membrane where it constitutes about 20% of the total lipid composition. It is essential for the optimal function of numerous enzymes that are involved in mitochondrial energy metabolism. (Wikipedia) Cardiolipin biosynthesis occurs mainly in the mitochondria, but there also exists an alternative synthesis route for CDP-diacylglycerol that takes place in the endoplasmic reticulum. This second route may supplement this pathway. All membrane-localized enzymes are coloured dark green in the image. First, dihydroxyacetone phosphate (or glycerone phosphate) from glycolysis is used by the cytosolic enzyme glycerol-3-phosphate dehydrogenase [NAD(+)] to synthesize sn-glycerol 3-phosphate. Second, the mitochondrial outer membrane enzyme glycerol-3-phosphate acyltransferase esterifies an acyl-group to the sn-1 position of sn-glycerol 3-phosphate to form 1-acyl-sn-glycerol 3-phosphate (lysophosphatidic acid or LPA). Third, the enzyme 1-acyl-sn-glycerol-3-phosphate acyltransferase converts LPA into phosphatidic acid (PA or 1,2-diacyl-sn-glycerol 3-phosphate) by esterifying an acyl-group to the sn-2 position of the glycerol backbone. PA is then transferred to the inner mitochondrial membrane to continue cardiolipin synthesis. Fourth, magnesium-dependent phosphatidate cytidylyltransferase catalyzes the conversion of PA into CDP-diacylglycerol. Fifth, CDP-diacylglycerol--glycerol-3-phosphate 3-phosphatidyltransferase synthesizes phosphatidylglycerophosphate (PGP). Sixth, phosphatidylglycerophosphatase and protein-tyrosine phosphatase dephosphorylates PGP to form phosphatidylglycerol (PG). Last, cardiolipin synthase catalyzes the synthesis of cardiolipin by transferring a phosphatidyl group from a second CDP-diacylglycerol to PG. It requires a divalent metal cation cofactor. Newly synthesized cardiolipins undergo remodeling, a process carried out by the enzyme tafazzin. A mutated tafazzin gene disrupts this post-synthetic remodeling and causes Barth syndrome (BTHS), an X-linked human disease (PMID: 16973164). BTHS patients seem to lack acyl specificity and consequently, many potential cardiolipin species can exist (PMID: 16226238).

## Proteins
Phosphatidate cytidylyltransferase 2 (CDS2, O95674); Cardiolipin synthase (CRLS1, Q9UJA2); CDP-diacylglycerol--glycerol-3-phosphate 3-phosphatidyltransferase, mitochondrial (PGS1, Q32NB8); Glycerol-3-phosphate acyltransferase 1, mitochondrial (GPAM, Q9HCL2); Glycerol-3-phosphate dehydrogenase [NAD(+)], cytoplasmic (GPD1, P21695); Phosphatidylglycerophosphatase and protein-tyrosine phosphatase 1 (PTPMT1, Q8WUK0); 1-acyl-sn-glycerol-3-phosphate acyltransferase epsilon (AGPAT5, Q9NUQ2)

## Metabolites
CDP-DG(a-15:0/i-12:0); CDP-DG(i-12:0/i-12:0); CL(i-12:0/i-12:0/a-15:0/i-12:0); Coenzyme A; Cytidine monophosphate; Cytidine triphosphate; Dihydroxyacetone phosphate; Glycerol 3-phosphate; Hydrogen Ion; Isododecanoyl-CoA; LPA(i-12:0/0:0); NAD; NADH; PA(i-12:0/i-12:0); PG(i-12:0/i-12:0); PGP(i-12:0/i-12:0); Phosphate; Pyrophosphate; Water

## Steps
1. NADH + Dihydroxyacetone phosphate + Hydrogen Ion => NAD + Glycerol 3-phosphate; enzyme: Glycerol-3-phosphate dehydrogenase [NAD(+)], cytoplasmic (GPD1)
2. Isododecanoyl-CoA + Glycerol 3-phosphate => Coenzyme A + LPA(i-12:0/0:0); enzyme: Glycerol-3-phosphate acyltransferase 1, mitochondrial (GPAM)
3. LPA(i-12:0/0:0) + Isododecanoyl-CoA => Coenzyme A + PA(i-12:0/i-12:0); enzyme: 1-acyl-sn-glycerol-3-phosphate acyltransferase epsilon (AGPAT5)
4. PA(i-12:0/i-12:0) + Cytidine triphosphate => Pyrophosphate + CDP-DG(i-12:0/i-12:0); enzyme: Phosphatidate cytidylyltransferase 2 (CDS2); EC 2.7.7.41
5. CDP-DG(i-12:0/i-12:0) + Glycerol 3-phosphate => Cytidine monophosphate + PGP(i-12:0/i-12:0); enzyme: CDP-diacylglycerol--glycerol-3-phosphate 3-phosphatidyltransferase, mitochondrial (PGS1); EC 2.7.8.5
6. Water + PGP(i-12:0/i-12:0) => PG(i-12:0/i-12:0) + Phosphate; enzyme: Phosphatidylglycerophosphatase and protein-tyrosine phosphatase 1 (PTPMT1)
7. PG(i-12:0/i-12:0) + CDP-DG(a-15:0/i-12:0) => Cytidine monophosphate + CL(i-12:0/i-12:0/a-15:0/i-12:0); enzyme: Cardiolipin synthase (CRLS1)

## Linked pathways
Glycolysis via Dihydroxyacetone phosphate

## References
PMID 16678169, PMID 21173190, PMID 22409430, PMID 18238778, PMID 16460752, PMID 24549054, PMID 7772607, PMID 14702039, PMID 17974005